# Cardiolipin Biosynthesis CL(16:0/22:5(4Z,7Z,10Z,13Z,16Z)/22:5(7Z,10Z,13Z,16Z,19Z)/16:1(9Z)) (SMP0068835, PW069848)

Organism: Mus musculus
Category: Metabolic

## Reactions
1. NADH + Dihydroxyacetone phosphate + Hydrogen Ion => NAD + Glycerol 3-phosphate; catalyst: Glycerol-3-phosphate dehydrogenase [NAD(+)], cytoplasmic (Gpd1)
2. Palmityl-CoA + Glycerol 3-phosphate => Coenzyme A + LPA(16:0/0:0); catalyst: Glycerol-3-phosphate acyltransferase 1, mitochondrial (Gpam)
3. Osbondoyl-CoA + LPA(16:0/0:0) => Coenzyme A + PA(16:0/22:5(4Z,7Z,10Z,13Z,16Z)); catalyst: 1-acyl-sn-glycerol-3-phosphate acyltransferase epsilon (Agpat5)
4. Transport: PA(16:0/22:5(4Z,7Z,10Z,13Z,16Z)) [Mitochondrial Outer Membrane] => PA(16:0/22:5(4Z,7Z,10Z,13Z,16Z)) [Mitochondrial Inner Membrane]
5. PA(16:0/22:5(4Z,7Z,10Z,13Z,16Z)) + Cytidine triphosphate => CDP-DG(16:0/22:5(4Z,7Z,10Z,13Z,16Z)) + Pyrophosphate; catalyst: Phosphatidate cytidylyltransferase 2 (Cds2); EC 2.7.7.41
6. CDP-DG(16:0/22:5(4Z,7Z,10Z,13Z,16Z)) + Glycerol 3-phosphate => Cytidine monophosphate + PGP(16:0/22:5(4Z,7Z,10Z,13Z,16Z)); catalyst: CDP-diacylglycerol--glycerol-3-phosphate 3-phosphatidyltransferase, mitochondrial (Pgs1); EC 2.7.8.5
7. Water + PGP(16:0/22:5(4Z,7Z,10Z,13Z,16Z)) => PG(16:0/22:5(4Z,7Z,10Z,13Z,16Z)) + Phosphate; catalyst: Phosphatidylglycerophosphatase and protein-tyrosine phosphatase 1 (Ptpmt1)
8. PG(16:0/22:5(4Z,7Z,10Z,13Z,16Z)) + CDP-DG(22:5(7Z,10Z,13Z,16Z,19Z)/16:1(9Z)) => Cytidine monophosphate + CL(16:0/22:5(4Z,7Z,10Z,13Z,16Z)/22:5(7Z,10Z,13Z,16Z,19Z)/16:1(9Z)); catalyst: Cardiolipin synthase (CMP-forming) (Crls1)

## Linked pathways
Glycolysis via Dihydroxyacetone phosphate

## Proteins
Glycerol-3-phosphate acyltransferase 1, mitochondrial (Gpam, Q61586); Phosphatidylglycerophosphatase and protein-tyrosine phosphatase 1 (Ptpmt1, Q66GT5); CDP-diacylglycerol--glycerol-3-phosphate 3-phosphatidyltransferase, mitochondrial (Pgs1, Q8BHF7); Phosphatidate cytidylyltransferase 2 (Cds2, Q99L43); 1-acyl-sn-glycerol-3-phosphate acyltransferase epsilon (Agpat5, Q9D1E8); Cardiolipin synthase (CMP-forming) (Crls1, Q80ZM8); Glycerol-3-phosphate dehydrogenase [NAD(+)], cytoplasmic (Gpd1, P13707)

## Metabolites
CDP-DG(16:0/22:5(4Z,7Z,10Z,13Z,16Z)); CDP-DG(22:5(7Z,10Z,13Z,16Z,19Z)/16:1(9Z)); CL(16:0/22:5(4Z,7Z,10Z,13Z,16Z)/22:5(7Z,10Z,13Z,16Z,19Z)/16:1(9Z)); Coenzyme A; Cytidine monophosphate; Cytidine triphosphate; Dihydroxyacetone phosphate; Glycerol 3-phosphate; Hydrogen Ion; LPA(16:0/0:0); NAD; NADH; Osbondoyl-CoA; PA(16:0/22:5(4Z,7Z,10Z,13Z,16Z)); PG(16:0/22:5(4Z,7Z,10Z,13Z,16Z)); PGP(16:0/22:5(4Z,7Z,10Z,13Z,16Z)); Palmityl-CoA; Phosphate; Pyrophosphate; Water

## Description
Cardiolipin (CL) is an important component of the inner mitochondrial membrane where it constitutes about 20% of the total lipid composition. It is essential for the optimal function of numerous enzymes that are involved in mitochondrial energy metabolism (Wikipedia). Cardiolipin biosynthesis occurs mainly in the mitochondria, but there also exists an alternative synthesis route for CDP-diacylglycerol that takes place in the endoplasmic reticulum. This second route may supplement this pathway. All membrane-localized enzymes are coloured dark green in the image. First, dihydroxyacetone phosphate (or glycerone phosphate) from glycolysis is used by the cytosolic enzyme glycerol-3-phosphate dehydrogenase [NAD(+)] to synthesize sn-glycerol 3-phosphate. Second, the mitochondrial outer membrane enzyme glycerol-3-phosphate acyltransferase esterifies an acyl-group to the sn-1 position of sn-glycerol 3-phosphate to form 1-acyl-sn-glycerol 3-phosphate (lysophosphatidic acid or LPA). Third, the enzyme 1-acyl-sn-glycerol-3-phosphate acyltransferase converts LPA into phosphatidic acid (PA or 1,2-diacyl-sn-glycerol 3-phosphate) by esterifying an acyl-group to the sn-2 position of the glycerol backbone. PA is then transferred to the inner mitochondrial membrane to continue cardiolipin synthesis. Fourth, magnesium-dependent phosphatidate cytidylyltransferase catalyzes the conversion of PA into CDP-diacylglycerol. Fifth, CDP-diacylglycerol--glycerol-3-phosphate 3-phosphatidyltransferase synthesizes phosphatidylglycerophosphate (PGP). Sixth, phosphatidylglycerophosphatase and protein-tyrosine phosphatase dephosphorylates PGP to form phosphatidylglycerol (PG). Last, cardiolipin synthase catalyzes the synthesis of cardiolipin by transferring a phosphatidyl group from a second CDP-diacylglycerol to PG. It requires a divalent metal cation cofactor.